Glyoxylate Metabolism in an organism or community that the file does not name
Subsystem of iSSON_1240 (pascalaldo/bigg_models_data), a genome-scale metabolic model of an organism or community that the file does not name. It holds 4 reactions and 4 genes.

reaction | equation | compartment | EC | gene rule | PMID
GLXCL: glyoxalate carboligase | 2 Glyoxylate + H+ → 2-Hydroxy-3-oxopropanoate + CO2 | cytosol | 4.1.1.47 | gcl | -
GLYCLTDx: Glycolate dehydrogenase (NAD) | Nicotinamide adenine dinucleotide - reduced + H+ + Glyoxylate → Nicotinamide adenine dinucleotide + Glycolate | cytosol | 1.1.1.26, 1.1.1.29, 1.1.1.79 | SSON_3835 or SSON_1042 | -
GLYCLTDy: Glycolate dehydrogenase (NADP) | Nicotinamide adenine dinucleotide phosphate - reduced + H+ + Glyoxylate → Nicotinamide adenine dinucleotide phosphate + Glycolate | cytosol | 1.1.1.79 | SSON_1042 or SSON_3835 | -
GLYCK: glycerate kinase | ATP + (R)-Glycerate → 3-Phospho-D-glycerate + ADP + H+ | cytosol | 2.7.1.31 | SSON_3279 | -